Cardiolipin Biosynthesis CL(15:0/i-16:0/i-20:0/i-20:0) (SMP0301155)

Organism: Mus musculus
Category: Metabolite Pathway / Metabolic

Summary:
Cardiolipin (CL) is an important component of the inner mitochondrial membrane where it constitutes about 20% of the total lipid composition. It is essential for the optimal function of numerous enzymes that are involved in mitochondrial energy metabolism (Wikipedia). Cardiolipin biosynthesis occurs mainly in the mitochondria, but there also exists an alternative synthesis route for CDP-diacylglycerol that takes place in the endoplasmic reticulum. This second route may supplement this pathway. All membrane-localized enzymes are coloured dark green in the image. First, dihydroxyacetone phosphate (or glycerone phosphate) from glycolysis is used by the cytosolic enzyme glycerol-3-phosphate dehydrogenase [NAD(+)] to synthesize sn-glycerol 3-phosphate. Second, the mitochondrial outer membrane enzyme glycerol-3-phosphate acyltransferase esterifies an acyl-group to the sn-1 position of sn-glycerol 3-phosphate to form 1-acyl-sn-glycerol 3-phosphate (lysophosphatidic acid or LPA). Third, the enzyme 1-acyl-sn-glycerol-3-phosphate acyltransferase converts LPA into phosphatidic acid (PA or 1,2-diacyl-sn-glycerol 3-phosphate) by esterifying an acyl-group to the sn-2 position of the glycerol backbone. PA is then transferred to the inner mitochondrial membrane to continue cardiolipin synthesis. Fourth, magnesium-dependent phosphatidate cytidylyltransferase catalyzes the conversion of PA into CDP-diacylglycerol. Fifth, CDP-diacylglycerol--glycerol-3-phosphate 3-phosphatidyltransferase synthesizes phosphatidylglycerophosphate (PGP). Sixth, phosphatidylglycerophosphatase and protein-tyrosine phosphatase dephosphorylates PGP to form phosphatidylglycerol (PG). Last, cardiolipin synthase catalyzes the synthesis of cardiolipin by transferring a phosphatidyl group from a second CDP-diacylglycerol to PG. It requires a divalent metal cation cofactor.

Proteins:
Glycerol-3-phosphate dehydrogenase [NAD(+)], cytoplasmic (Gpd1, P13707); Glycerol-3-phosphate dehydrogenase [NAD(+)], cytoplasmic (Gpd1, Q5DTS5); 1-Acyl-sn-glycerol-3-phosphate acyltransferase epsilon (Agpat5, Q9D1E8); 1-acyl-sn-glycerol-3-phosphate acyltransferase epsilon (Agpat5, Q8CGN6); Phosphatidate cytidylyltransferase 2 (Cds2, Q99L43); Phosphatidate cytidylyltransferase 2 (Cds2, Q6NSU1); CDP-diacylglycerol--glycerol-3-phosphate 3-phosphatidyltransferase, mitochondrial (Pgs1, Q8BHF7); CDP-diacylglycerol--glycerol-3-phosphate 3-phosphatidyltransferase, mitochondrial (Pgs1, Q8R4R7); Phosphatidylglycerophosphatase and protein-tyrosine phosphatase 1 (Ptpmt1, Q66GT5); Phosphatidylglycerophosphatase and protein-tyrosine phosphatase 1 (Ptpmt1, Q9D622); Glycerol-3-phosphate acyltransferase; Cardiolipin synthase

Genes in the diagram:
Gpam, Crls1

Metabolites:
CDP-DG(15:0/15:0); Coenzyme A; Cytidine monophosphate; Cytidine triphosphate; Dihydroxyacetone phosphate; Glycerol 3-phosphate; Hydrogen Ion; LysoPA(15:0/0:0); NAD; NADH; Oleoyl-CoA; PA(15:0/15:0); PG(16:0/16:0); PGP(15:0/15:0); Phosphate; Pyrophosphate; Tetradecanoyl-CoA ; Water

Reactions among these elements:
1. Dihydroxyacetone phosphate + NADH => Glycerol 3-phosphate + NAD; catalyst: Glycerol-3-phosphate dehydrogenase [NAD(+)], cytoplasmic (Gpd1)
2. CDP-DG(15:0/15:0) + Glycerol 3-phosphate => PGP(15:0/15:0) + Cytidine monophosphate; catalyst: CDP-diacylglycerol--glycerol-3-phosphate 3-phosphatidyltransferase, mitochondrial

References:
PMID 3027100, PMID 3755721, PMID 3015943, PMID 1721057, PMID 16682971, PMID 16141072